Glutathione metabolism - Klebsiella sp. X13
KEGG pathway rao00480
Organism: Klebsiella sp. X13 (Prokaryotes > Bacteria > Enterobacteria > Klebsiella)
Genes are placed on KEGG's reference pathway by orthology. The organism may not use every step.
Class: Metabolism > Metabolism of other amino acids

[Glutathione biosynthesis, glutamate => glutathione (module M00118, complete in this genome)]
1. L-Glutamate => gamma-L-Glutamyl-L-cysteine. ATP + L-Glutamate + L-Cysteine <=> ADP + Orthophosphate + gamma-L-Glutamyl-L-cysteine (R00894, EC 6.3.2.2). Catalysed by glutamate---cysteine ligase: gshA (DSD31_05625); glutamate---cysteine ligase / carboxylate-amine ligase: DSD31_18805.
2. gamma-L-Glutamyl-L-cysteine => Glutathione. ATP + gamma-L-Glutamyl-L-cysteine + Glycine <=> ADP + Orthophosphate + Glutathione (R00497, EC 6.3.2.3). Catalysed by glutathione synthase: DSD31_04045.

[Further reactions]
5-Oxoproline => L-Glutamate. ATP + 5-Oxoproline + 2 H2O <=> ADP + Orthophosphate + L-Glutamate (R00251, EC 3.5.2.9). Catalysed by 5-oxoprolinase (ATP-hydrolysing) subunit A: DSD31_17960; 5-oxoprolinase (ATP-hydrolysing) subunit B: DSD31_17970; 5-oxoprolinase (ATP-hydrolysing) subunit C: DSD31_17965.
NADPH + Glutathione disulfide => NADP+ + Glutathione. 2 Glutathione + NADP+ <=> Glutathione disulfide + NADPH + H+ (R00115, EC 1.8.1.7). Catalysed by glutathione reductase (NADPH): DSD31_01335.
Glutathione => Glutathione disulfide. Hydrogen peroxide + 2 Glutathione <=> Glutathione disulfide + 2 H2O (R00274, EC 1.11.1.9). Catalysed by glutathione peroxidase: DSD31_10530, DSD31_12520.
Glutathione => Cys-Gly + L-Glutamate. Glutathione + H2O <=> Cys-Gly + L-Glutamate (R00494, EC 3.4.19.13). Catalysed by gamma-glutamyltranspeptidase / glutathione hydrolase: DSD31_01745.
Cys-Gly => Glycine + L-Cysteine. Cys-Gly + H2O <=> L-Cysteine + Glycine (R00899, EC 3.4.11.1, 3.4.11.2, 3.4.11.23, 3.4.13.-). Catalysed by leucyl aminopeptidase: DSD31_23055; aminopeptidase N: DSD31_16725; dipeptidase D: DSD31_20585; PepB aminopeptidase: DSD31_06590.
Glutathione + L-Amino acid => (5-L-Glutamyl)-L-amino acid + Cys-Gly. Glutathione + L-Amino acid <=> Cys-Gly + (5-L-Glutamyl)-L-amino acid (R01262, EC 2.3.2.2). Catalysed by gamma-glutamyltranspeptidase / glutathione hydrolase: DSD31_01745.
Spermidine + Glutathione => Glutathionylspermidine. ATP + Glutathione + Spermidine <=> ADP + Orthophosphate + Glutathionylspermidine (R01917, EC 6.3.1.8). Catalysed by glutathionylspermidine amidase/synthetase: DSD31_03700.
Glutathionylspermidine => Spermidine + Glutathione. Glutathionylspermidine + H2O <=> Glutathione + Spermidine (R01918, EC 3.5.1.78). Catalysed by glutathionylspermidine amidase/synthetase: DSD31_03700.
RX + Glutathione => R-S-Glutathione. RX + Glutathione <=> Halide + R-S-Glutathione (R03522, EC 2.5.1.18). Catalysed by glutathione S-transferase: DSD31_01325, DSD31_07435, DSD31_11530, DSD31_17255, DSD31_24025.
R-S-Glutathione => R-S-Cysteinylglycine + L-Glutamate. R-S-Glutathione + H2O <=> R-S-Cysteinylglycine + L-Glutamate (R03916, EC 2.3.2.2). Catalysed by gamma-glutamyltranspeptidase / glutathione hydrolase: DSD31_01745.
R-S-Cysteinylglycine => S-Substituted L-cysteine + Glycine. R-S-Cysteinylglycine + H2O <=> S-Substituted L-cysteine + Glycine (R04951, EC 3.4.11.1, 3.4.11.2, 3.4.11.23, 3.4.13.-). Catalysed by leucyl aminopeptidase: DSD31_23055; aminopeptidase N: DSD31_16725; dipeptidase D: DSD31_20585; PepB aminopeptidase: DSD31_06590.
Glutathione <=> Cys-Gly + 5-Oxoproline (R11861, EC 4.3.2.7). Catalysed by glutathione-specific gamma-glutamylcyclotransferase: DSD31_10230.
NADP+ => NADPH. Isocitrate + NADP+ <=> 2-Oxoglutarate + CO2 + NADPH + H+ (R00267, EC 1.1.1.42). Catalysed by isocitrate dehydrogenase: DSD31_15525.
NADP+ => NADPH. 6-Phospho-D-gluconate + NADP+ <=> D-Ribulose 5-phosphate + CO2 + NADPH + H+ (R01528, EC 1.1.1.44). Catalysed by 6-phosphogluconate dehydrogenase: DSD31_08455.
NADP+ => NADPH. beta-D-Glucose 6-phosphate + NADP+ <=> D-Glucono-1,5-lactone 6-phosphate + NADPH + H+ (R02736, EC 1.1.1.363, 1.1.1.49). Catalysed by glucose-6-phosphate 1-dehydrogenase: zwf (DSD31_09370).
L-Ornithine => Putrescine. L-Ornithine <=> Putrescine + CO2 (R00670, EC 4.1.1.17). Catalysed by ornithine decarboxylase: DSD31_03895, speF (DSD31_18030).
Putrescine => Spermidine. S-Adenosylmethioninamine + Putrescine <=> 5'-Methylthioadenosine + Spermidine (R01920, EC 2.5.1.16). Catalysed by spermidine synthase: DSD31_21235.
Cadaverine => Aminopropylcadaverine. S-Adenosylmethioninamine + Cadaverine <=> 5'-Methylthioadenosine + Aminopropylcadaverine (R08359, EC 2.5.1.16). Catalysed by spermidine synthase: DSD31_21235.

[Compounds on the reference map, across all species]
NADPH; NADP+; Acetyl-CoA; L-Glutamate; Glycine; Glutathione; Ascorbate; L-Ornithine; L-Cysteine; Glutathione disulfide; Putrescine; L-Amino acid; Spermidine; gamma-L-Glutamyl-L-cysteine; Spermine; RX; Cys-Gly; Cadaverine; 5-Oxoproline; Trypanothione; R-S-Glutathione; Trypanothione disulfide; Bis-gamma-glutamylcystine; (5-L-Glutamyl)-L-amino acid; Dehydroascorbate; S-Substituted L-cysteine; S-Substituted N-acetyl-L-cysteine; R-S-Cysteinylglycine; Glutathionylspermidine; Glutathionylspermine; Bis(glutathionyl)spermine; Bis(glutathionyl)spermine disulfide; Aminopropylcadaverine; Glutathionylaminopropylcadaverine; Homotrypanothione; Homotrypanothione disulfide; Tryparedoxin; Tryparedoxin disulfide

[Modules complete in this genome]
Glutathione biosynthesis, glutamate => glutathione (M00118)

[Related pathways]
Arginine biosynthesis; Alanine, aspartate and glutamate metabolism; Cysteine and methionine metabolism; Taurine and hypotaurine metabolism; Cyanoamino acid metabolism
